Transport, Inner Membrane in an organism or community that the file does not name (part 1 of 2)
Subsystem of CP069317 (sDiegoMart/coralme), a genome-scale metabolic model of an organism or community that the file does not name. It holds 147 reactions and 129 genes.
The model file names no subsystems; reactions are grouped by the subsystem or pathway that their identifiers have in BiGG, VMH, KEGG or MetaCyc, so a group may be only a fragment of its pathway.

- 2-Acyl-sn-glycero-3-phosphoethanolamine (n-C14:0) [periplasm] → 2-Acyl-sn-glycero-3-phosphoethanolamine (n-C14:0) [cytosol]. 2-Acyl-sn-glycero-3-phosphoethanolamine (n-C14:0) transporter via facilitated diffusion (periplasm), encoded by G_PA14_21750 [JQN61_15100].
- 2-Acyl-sn-glycero-3-phosphoethanolamine (n-C14:1) [periplasm] → 2-Acyl-sn-glycero-3-phosphoethanolamine (n-C14:1) [cytosol]. 2-Acyl-sn-glycero-3-phosphoethanolamine (n-C14:1) transporter via facilitated diffusion (periplasm), encoded by G_PA14_21750 [JQN61_15100].
- 2-Acyl-sn-glycero-3-phosphoglycerol (n-C14:0) [periplasm] → 2-Acyl-sn-glycero-3-phosphoglycerol (n-C14:0) [cytosol]. 2-Acyl-sn-glycero-3-phosphoglycerol (n-C14:0) transporter via facilitated diffusion (periplasm), encoded by G_PA14_21750 [JQN61_15100].
- 2-Acyl-sn-glycero-3-phosphoglycerol (n-C14:1) [periplasm] → 2-Acyl-sn-glycero-3-phosphoglycerol (n-C14:1) [cytosol]. 2-Acyl-sn-glycero-3-phosphoglycerol (n-C14:1) transporter via facilitated diffusion (periplasm), encoded by G_PA14_21750 [JQN61_15100].
- H+ [periplasm] + 2-Dehydro-D-gluconate [periplasm] → H+ [cytosol] + 2-Dehydro-D-gluconate [cytosol]. 2 ketogluconate transporter, encoded by G_PA14_35330 [JQN61_03590].
- H+ [periplasm] + 3,4-Dihydroxybenzoate [periplasm] ⇌ H+ [cytosol] + 3,4-Dihydroxybenzoate [cytosol]. 3,4DHBZ1t LPAREN pp RPAREN, encoded by G_PA14_02900 [JQN61_16415].
- H+ [periplasm] + 3-Methylbutanoic acid [periplasm] → H+ [cytosol] + 3-Methylbutanoic acid [cytosol]. H+/Isovalerate symport (periplasm), no gene assigned.
- H+ [periplasm] + 3-Oxoadipate [periplasm] ⇌ H+ [cytosol] + 3-Oxoadipate [cytosol]. 3OXOADPt LPAREN pp RPAREN, encoded by G_PA14_02810 [JQN61_16400].
- H+ [periplasm] + 4-Aminobutanoate [periplasm] → H+ [cytosol] + 4-Aminobutanoate [cytosol]. 4-aminobutyrate transport in via proton symport (periplasm), encoded by G_PA14_01580 [JQN61_01525].
- Cis-Aconitate [periplasm] → Cis-Aconitate [cytosol]. Cisaconitate transport periplasm, encoded by G_PA14_54540 [JQN61_16190] and G_PA14_54570 [JQN61_16200] and G_PA14_54550 [JQN61_16195].
- Sodium [periplasm] + Acetate [periplasm] ⇌ Sodium [cytosol] + Acetate [cytosol]. Na+/Acetate symport (periplasm), encoded by G_PA14_22350 [JQN61_14855].
- H+ [periplasm] + Adenine [periplasm] ⇌ H+ [cytosol] + Adenine [cytosol]. Adenine transport via proton symport (reversible) (periplasm), encoded by G_PA14_62440 [JQN61_17295].
- H+ [periplasm] + 2-Oxoglutarate [periplasm] ⇌ H+ [cytosol] + 2-Oxoglutarate [cytosol]. 2-oxoglutarate reversible transport via symport (periplasm), encoded by G_PA14_72960 [JQN61_16305].
- ATP [cytosol] + H2O [cytosol] + L-Alanine [periplasm] → ADP [cytosol] + Phosphate [cytosol] + H+ [cytosol] + L-Alanine [cytosol]. L-alanine transport via ABC system (periplasm), encoded by G_PA14_09180 [JQN61_02630] or (G_PA14_09180 [JQN61_02630] and G_PA14_64280 [JQN61_18460]).
- ATP [cytosol] + H2O [cytosol] + D-Alanyl-D-alanine [periplasm] → ADP [cytosol] + Phosphate [cytosol] + H+ [cytosol] + D-Alanyl-D-alanine [cytosol]. D-alanyl-D-alanine (DalaDala) transport via ABC system (periplasm), encoded by (G_PA14_58420 [JQN61_11975] or G_PA14_58350 [JQN61_11960]) and G_PA14_58440 [JQN61_11980] and G_PA14_58450 [JQN61_11985] and G_PA14_58470 [JQN61_11990] and G_PA14_58490 [JQN61_11995].
- Sodium [periplasm] + L-Alanine [periplasm] → Sodium [cytosol] + L-Alanine [cytosol]. L-alanine transport in via sodium symport (periplasm), encoded by G_PA14_35460 [JQN61_02700].
- H+ [periplasm] + Allantoin [periplasm] ⇌ H+ [cytosol] + Allantoin [cytosol]. Allantoin transport in via proton symport (periplasm), encoded by G_PA14_06230 [JQN61_08590].
- ATP [cytosol] + H2O [cytosol] + L-Aspartate [periplasm] → ADP [cytosol] + Phosphate [cytosol] + H+ [cytosol] + L-Aspartate [cytosol]. L-aspartate transport via ABC system (periplasm) (EC 3.6.3.21, 3.6.3.-), encoded by G_PA14_46910 [JQN61_11055] and G_PA14_46920 [JQN61_11060] and G_PA14_46950 [JQN61_11070] and G_PA14_46930 [JQN61_11065].
- ATP [cytosol] + H2O [cytosol] + Butanesulfonate [periplasm] → ADP [cytosol] + Phosphate [cytosol] + H+ [cytosol] + Butanesulfonate [cytosol]. Butanesulfonate transport via ABC system (periplasm) (EC 3.6.3.-, 3.6.3.36), encoded by G_PA14_19540 [JQN61_01280] and G_PA14_19580 [JQN61_01295] and G_PA14_19570 [JQN61_01290].
- ATP [cytosol] + H2O [cytosol] + Cys-Gly [periplasm] → ADP [cytosol] + Phosphate [cytosol] + H+ [cytosol] + Cys-Gly [cytosol]. L-Cysteinylglycine (Cys-Gly) transport via ABC system (periplasm), encoded by (G_PA14_58420 [JQN61_11975] or G_PA14_58350 [JQN61_11960]) and G_PA14_58440 [JQN61_11980] and G_PA14_58450 [JQN61_11985] and G_PA14_58470 [JQN61_11990] and G_PA14_58490 [JQN61_11995].
- ATP [cytosol] + H2O [cytosol] + Choline [periplasm] → ADP [cytosol] + Phosphate [cytosol] + H+ [cytosol] + Choline [cytosol]. Choline transport via ABC system (periplasm) (EC 3.6.3.32), encoded by G_PA14_71000 [JQN61_01590] and G_PA14_71020 [JQN61_01595] and G_PA14_71030 [JQN61_01600].
- H+ [periplasm] + Choline [periplasm] → H+ [cytosol] + Choline [cytosol]. Choline transport via proton symport (periplasm), encoded by G_PA14_12990 [JQN61_01260] or G_PA14_70980 [JQN61_19555] or G_PA14_69850 [JQN61_07055].
- H+ [periplasm] + Citrate [periplasm] → H+ [cytosol] + Citrate [cytosol]. Citrate proton symport periplasm, encoded by G_PA14_72170 [JQN61_00520].
- CO2 [periplasm] ⇌ CO2 [cytosol]. CO2 transporter via diffusion (periplasm), encoded by G_PA_s0001 [PA_s0001].
- ATP [cytosol] + H2O [cytosol] + Chromate [periplasm] → ADP [cytosol] + Phosphate [cytosol] + H+ [cytosol] + Chromate [cytosol]. Chromate transport via ABC system (periplasm) (EC 3.6.3.25), encoded by (G_PA14_03650 [JQN61_20140] and G_PA14_03700 [JQN61_20155] and G_PA14_03680 [JQN61_20150] and G_PA14_03670 [JQN61_20145]) or (G_PA14_03650 [JQN61_20140] and G_PA14_03680 [JQN61_20150] and G_PA14_03670 [JQN61_20145] and G_PA14_45110 [JQN61_08570]).
- H+ [periplasm] + Cyanate [periplasm] → H+ [cytosol] + Cyanate [cytosol]. Cyanate transport via proton symport (periplasm), encoded by G_PA14_32330 [JQN61_06500].
- H+ [periplasm] + D-Alanine [periplasm] → H+ [cytosol] + D-Alanine [cytosol]. D-alanine transport in via proton symport (periplasm), no gene assigned.
- H+ [periplasm] + D-Lactate [periplasm] ⇌ H+ [cytosol] + D-Lactate [cytosol]. D-lactate transport via proton symport (periplasm) (EC 2.7.8.-), encoded by G_PA14_63080 [JQN61_17760].
- H+ [periplasm] + Deoxyribose [periplasm] ⇌ H+ [cytosol] + Deoxyribose [cytosol]. Deoxy D ribose transport via proton symport periplasm, no gene assigned.
- ATP [cytosol] + H2O [cytosol] + Ethanesulfonate [periplasm] → ADP [cytosol] + Phosphate [cytosol] + H+ [cytosol] + Ethanesulfonate [cytosol]. Ethanesulfonate transport via ABC system (periplasm) (EC 3.6.3.-, 3.6.3.36), encoded by G_PA14_19540 [JQN61_01280] and G_PA14_19580 [JQN61_01295] and G_PA14_19570 [JQN61_01290].
- Ethanol [periplasm] ⇌ Ethanol [cytosol]. Ethanol reversible transport via diffusion (periplasm), encoded by G_PA_s0001 [PA_s0001].
- ATP [cytosol] + H2O [cytosol] + Enterochelin [cytosol] → ADP [cytosol] + Phosphate [cytosol] + H+ [cytosol] + Enterochelin [periplasm]. Enterochelin transport2 via ABC system periplasm, no gene assigned.
- H+ [periplasm] + Enterochelin [cytosol] → H+ [cytosol] + Enterochelin [periplasm]. Enterochelin transport (secretion), encoded by G_PA14_29210 [JQN61_20585] or G_PA14_61170 [JQN61_17290].
- 2 H+ [periplasm] + Fumarate [periplasm] → 2 H+ [cytosol] + Fumarate [cytosol]. Fumarate transport via proton symport (2 H) (periplasm), encoded by G_PA14_49130 [JQN61_10465].
- ATP [cytosol] + H2O [cytosol] + Sn-Glycero-3-phosphocholine [periplasm] → ADP [cytosol] + Phosphate [cytosol] + H+ [cytosol] + Sn-Glycero-3-phosphocholine [cytosol]. Sn-glycerol-3-phosphocholine transport via ABC system (periplasm), no gene assigned.
- ATP [cytosol] + H2O [cytosol] + Sn-Glycero-3-phosphoethanolamine [periplasm] → ADP [cytosol] + Phosphate [cytosol] + H+ [cytosol] + Sn-Glycero-3-phosphoethanolamine [cytosol]. Sn-glycerol-3-phosphoethanolamine transport via ABC system (periplasm), no gene assigned.
- ATP [cytosol] + H2O [cytosol] + Glycerophosphoglycerol [periplasm] → ADP [cytosol] + Phosphate [cytosol] + H+ [cytosol] + Glycerophosphoglycerol [cytosol]. Sn-glycerol-3-phosphoglycerol transport via ABC system (periplasm), no gene assigned.
- ATP [cytosol] + H2O [cytosol] + Sn-Glycero-3-phospho-1-inositol [periplasm] → ADP [cytosol] + Phosphate [cytosol] + H+ [cytosol] + Sn-Glycero-3-phospho-1-inositol [cytosol]. Sn-glycerol-3-phosphoethanolamine transport via ABC system (periplasm), no gene assigned.
- ATP [cytosol] + H2O [cytosol] + Glycerophosphoserine [periplasm] → ADP [cytosol] + Phosphate [cytosol] + H+ [cytosol] + Glycerophosphoserine [cytosol]. Sn-glycerol-3-phosphoserine transport via ABC system (periplasm), no gene assigned.
- ATP [cytosol] + H2O [cytosol] + D-Galactose [periplasm] → ADP [cytosol] + Phosphate [cytosol] + H+ [cytosol] + D-Galactose [cytosol]. D-galactose transport via ABC system (periplasm) (EC 3.6.3.17), no gene assigned.
- ATP [cytosol] + H2O [cytosol] + D-Glucose [periplasm] → ADP [cytosol] + Phosphate [cytosol] + D-Glucose [cytosol] + H+ [cytosol]. D-glucose transport via ABC system (periplasm) (EC 3.6.3.17), encoded by G_PA14_22980 [JQN61_11330] and G_PA14_22990 [JQN61_11325] and G_PA14_23000 [JQN61_11320] and G_PA14_23010 [JQN61_11315].
- H+ [periplasm] + D-Gluconate [periplasm] ⇌ H+ [cytosol] + D-Gluconate [cytosol]. D-gluconate transport via proton symport, reversible (periplasm), encoded by G_PA14_34630 [JQN61_03765].
- ATP [cytosol] + H2O [cytosol] + L-Glutamate [periplasm] → ADP [cytosol] + L-Glutamate [cytosol] + Phosphate [cytosol] + H+ [cytosol]. L-glutamate transport via ABC system (periplasm) (EC 3.6.3.21, 3.6.3.-), encoded by G_PA14_46910 [JQN61_11055] and G_PA14_46920 [JQN61_11060] and G_PA14_46950 [JQN61_11070] and G_PA14_46930 [JQN61_11065].
- D-Glyceraldehyde [periplasm] ⇌ D-Glyceraldehyde [cytosol]. Glyceraldehyde facilitated diffusion (periplasm), encoded by G_PA14_17980 [JQN61_11030].
- ATP [cytosol] + H2O [cytosol] + Glycine betaine [periplasm] → ADP [cytosol] + Phosphate [cytosol] + H+ [cytosol] + Glycine betaine [cytosol]. Glycine betaine transport via ABC system (periplasm) (EC 3.6.3.32), encoded by (G_PA14_71000 [JQN61_01590] and G_PA14_71020 [JQN61_01595] and G_PA14_71030 [JQN61_01600]) or (G_PA14_22330 [JQN61_14865] and G_PA14_71000 [JQN61_01590] and G_PA14_71020 [JQN61_01595]).
- H+ [periplasm] + Glycine betaine [periplasm] → H+ [cytosol] + Glycine betaine [cytosol]. Glycine betaine transport via proton symport (periplasm), no gene assigned.
- Glycerol [cytosol] ⇌ Glycerol [periplasm]. Glycerol transport via channel (periplasm), encoded by G_PA14_17980 [JQN61_11030].
- H+ [periplasm] + Glycine [periplasm] → H+ [cytosol] + Glycine [cytosol]. Glycine transport in via proton symport (periplasm), encoded by G_PA14_54040 [JQN61_11110].
- Sodium [periplasm] + Glycine [periplasm] → Sodium [cytosol] + Glycine [cytosol]. Glycine transport in via sodium symport (periplasm), encoded by G_PA14_35460 [JQN61_02700].
- H+ [periplasm] + Guanine [periplasm] → H+ [cytosol] + Guanine [cytosol]. Guanine transport in via proton symport (periplasm), encoded by G_PA14_44950 [JQN61_08505] or G_PA14_44800 [JQN61_08475] or G_PA14_04610 [JQN61_07080].
- H2O [periplasm] ⇌ H2O [cytosol]. H2O transport via diffusion (periplasm), encoded by G_PA14_11660 [JQN61_08465] or G_PA_s0001 [PA_s0001].
- H2 [periplasm] ⇌ H2 [cytosol]. Hydrogen transport diffusion (periplasm), no gene assigned.
- H+ [periplasm] + L-Histidine [periplasm] ⇌ H+ [cytosol] + L-Histidine [cytosol]. L-histidine reversible transport via proton symport (periplasm), encoded by G_PA14_67310 [JQN61_19420].
- H+ [periplasm] + L-Homoserine [cytosol] → H+ [cytosol] + L-Homoserine [periplasm]. L-homoserineserine efflux via proton symport, encoded by G_PA14_69310 [JQN61_00795].
- H+ [periplasm] + Isocitrate [periplasm] ⇌ H+ [cytosol] + Isocitrate [cytosol]. Isocitrate transport in via proton symport, encoded by G_PA14_72170 [JQN61_00520].
- ATP [cytosol] + H2O [cytosol] + L-Isoleucine [periplasm] → ADP [cytosol] + Phosphate [cytosol] + H+ [cytosol] + L-Isoleucine [cytosol]. L-isoleucine transport via ABC system (periplasm), encoded by (G_PA14_50560 [JQN61_10755] and G_PA14_50550 [JQN61_10750] and G_PA14_50540 [JQN61_10745] and G_PA14_50530 [JQN61_10740] and G_PA14_50520 [JQN61_10735]) or (G_PA14_64860 [JQN61_18555] and G_PA14_64870 [JQN61_18560] and G_PA14_64890 [JQN61_18570] and G_PA14_64900 [JQN61_18575] and G_PA14_64880 [JQN61_18565]) or G_PA14_14100 [JQN61_16800].
- H+ [periplasm] + L-Isoleucine [periplasm] ⇌ H+ [cytosol] + L-Isoleucine [cytosol]. L-isoleucine reversible transport via proton symport (periplasm), encoded by G_PA14_39050 [JQN61_08035].
- ATP [cytosol] + H2O [cytosol] + Isethionic acid [periplasm] → ADP [cytosol] + Phosphate [cytosol] + H+ [cytosol] + Isethionic acid [cytosol]. Isethionate transport via ABC system (periplasm) (EC 3.6.3.-, 3.6.3.36), encoded by G_PA14_19540 [JQN61_01280] and G_PA14_19580 [JQN61_01295] and G_PA14_19570 [JQN61_01290].
- ATP [cytosol] + H2O [cytosol] + L-Leucine [periplasm] → ADP [cytosol] + Phosphate [cytosol] + H+ [cytosol] + L-Leucine [cytosol]. L-leucine transport via ABC system (periplasm), encoded by (G_PA14_50560 [JQN61_10755] and G_PA14_50550 [JQN61_10750] and G_PA14_50540 [JQN61_10745] and G_PA14_50530 [JQN61_10740] and G_PA14_50520 [JQN61_10735]) or G_PA14_14100 [JQN61_16800] or (G_PA14_64860 [JQN61_18555] and G_PA14_64870 [JQN61_18560] and G_PA14_64890 [JQN61_18570] and G_PA14_64900 [JQN61_18575] and G_PA14_64880 [JQN61_18565]).
- H+ [periplasm] + L-Leucine [periplasm] ⇌ H+ [cytosol] + L-Leucine [cytosol]. L-leucine reversible transport via proton symport (periplasm), encoded by G_PA14_39050 [JQN61_08035].
- H+ [periplasm] + L-Lactate [periplasm] ⇌ H+ [cytosol] + L-Lactate [cytosol]. L-lactate reversible transport via proton symport (periplasm) (EC 2.7.8.-), encoded by G_PA14_63080 [JQN61_17760].
- 2 H+ [periplasm] + L-Malate [periplasm] → 2 H+ [cytosol] + L-Malate [cytosol]. Malate transport via proton symport (2 H) (periplasm), encoded by G_PA14_49130 [JQN61_10465].
- H+ [periplasm] + Melibiose [periplasm] → H+ [cytosol] + Melibiose [cytosol]. Melibiose transport in via symport (periplasm), no gene assigned.
- Methanol [periplasm] ⇌ Methanol [cytosol]. Methanol reversible transport via diffusion (periplasm), encoded by G_PA_s0001 [PA_s0001].
- ATP [cytosol] + H2O [cytosol] + Methanesulfonate [periplasm] → ADP [cytosol] + Phosphate [cytosol] + H+ [cytosol] + Methanesulfonate [cytosol]. Methanesulfonate transport via ABC system (periplasm) (EC 3.6.3.-, 3.6.3.36), encoded by G_PA14_19540 [JQN61_01280] and G_PA14_19580 [JQN61_01295] and G_PA14_19570 [JQN61_01290].
- Ammonium [periplasm] + Potassium [cytosol] → Ammonium [cytosol] + Potassium [periplasm]. Ammonium transport out via K+ antiport (periplasm), encoded by G_PA14_69795 [JQN61_20480] or G_PA14_24780 [JQN61_13315].
- 2 H+ [periplasm] + Oxaloacetate [periplasm] → 2 H+ [cytosol] + Oxaloacetate [cytosol]. Oxaloacetate transport via proton symport 2 H  periplasm, encoded by G_PA14_49130 [JQN61_10465].
- 2 H+ [periplasm] + Orotate [periplasm] → 2 H+ [cytosol] + Orotate [cytosol]. Orotate transport via proton symport (2 H) (periplasm), encoded by G_PA14_49130 [JQN61_10465].
- ATP [cytosol] + H2O [cytosol] + 1,2-didodecanoyl-sn-glycerol 3-phosphate [cytosol] → ADP [cytosol] + Phosphate [cytosol] + H+ [cytosol] + 1,2-didodecanoyl-sn-glycerol 3-phosphate [periplasm]. Phosphatidate transport via ABC system (n-C12:0, periplasm) (EC 3.6.3.-), encoded by G_PA14_66080 [JQN61_18930].
- ATP [cytosol] + H2O [cytosol] + 1,2-ditetradecanoyl-sn-glycerol 3-phosphate [cytosol] → ADP [cytosol] + Phosphate [cytosol] + H+ [cytosol] + 1,2-ditetradecanoyl-sn-glycerol 3-phosphate [periplasm]. Phosphatidate transport via ABC system (n-C14:0, periplasm) (EC 3.6.3.-), encoded by G_PA14_66080 [JQN61_18930].
- ATP [cytosol] + H2O [cytosol] + 1,2-ditetradec-7-enoyl-sn-glycerol 3-phosphate [cytosol] → ADP [cytosol] + Phosphate [cytosol] + H+ [cytosol] + 1,2-ditetradec-7-enoyl-sn-glycerol 3-phosphate [periplasm]. Phosphatidate transport via ABC system (n-C14:1, periplasm) (EC 3.6.3.-), encoded by G_PA14_66080 [JQN61_18930].
- ATP [cytosol] + H2O [cytosol] + 1,2-dihexadecanoyl-sn-glycerol 3-phosphate [cytosol] → ADP [cytosol] + Phosphate [cytosol] + H+ [cytosol] + 1,2-dihexadecanoyl-sn-glycerol 3-phosphate [periplasm]. Phosphatidate transport via ABC system (n-C16:0, periplasm) (EC 3.6.3.-), encoded by G_PA14_66080 [JQN61_18930].
- ATP [cytosol] + H2O [cytosol] + 1,2-dihexadec-9-enoyl-sn-glycerol 3-phosphate [cytosol] → ADP [cytosol] + Phosphate [cytosol] + H+ [cytosol] + 1,2-dihexadec-9-enoyl-sn-glycerol 3-phosphate [periplasm]. Phosphatidate transport via ABC system (n-C16:1, periplasm) (EC 3.6.3.-), encoded by G_PA14_66080 [JQN61_18930].
- ATP [cytosol] + H2O [cytosol] + 1,2-dioctadecanoyl-sn-glycerol 3-phosphate [cytosol] → ADP [cytosol] + Phosphate [cytosol] + H+ [cytosol] + 1,2-dioctadecanoyl-sn-glycerol 3-phosphate [periplasm]. Phosphatidate transport via ABC system (n-C18:0, periplasm) (EC 3.6.3.-), encoded by G_PA14_66080 [JQN61_18930].
- ATP [cytosol] + H2O [cytosol] + 1,2-dioctadec-11-enoyl-sn-glycerol 3-phosphate [cytosol] → ADP [cytosol] + Phosphate [cytosol] + H+ [cytosol] + 1,2-dioctadec-11-enoyl-sn-glycerol 3-phosphate [periplasm]. Phosphatidate transport via ABC system (n-C18:1, periplasm) (EC 3.6.3.-), encoded by G_PA14_66080 [JQN61_18930].
- ATP [cytosol] + H2O [cytosol] + Phosphatidylethanolamine (didodecanoyl, n-C12:0) [cytosol] → ADP [cytosol] + Phosphate [cytosol] + H+ [cytosol] + Phosphatidylethanolamine (didodecanoyl, n-C12:0) [periplasm]. Phosphatidylethanolamine transport via ABC system (n-C12:0, periplasm) (EC 3.6.3.-), encoded by G_PA14_66080 [JQN61_18930].
- ATP [cytosol] + H2O [cytosol] + Phosphatidylethanolamine (ditetradecanoyl, n-C14:0) [cytosol] → ADP [cytosol] + Phosphate [cytosol] + H+ [cytosol] + Phosphatidylethanolamine (ditetradecanoyl, n-C14:0) [periplasm]. Phosphatidylethanolamine transport via ABC system (n-C14:0, periplasm), encoded by G_PA14_22440 [JQN61_09790] or G_PA14_49970 [JQN61_13260].
- ATP [cytosol] + H2O [cytosol] + Phosphatidylethanolamine (ditetradec-7-enoyl, n-C14:1) [cytosol] → ADP [cytosol] + Phosphate [cytosol] + H+ [cytosol] + Phosphatidylethanolamine (ditetradec-7-enoyl, n-C14:1) [periplasm]. Phosphatidylethanolamine transport via ABC system (n-C14:1, periplasm), encoded by G_PA14_22440 [JQN61_09790] or G_PA14_49970 [JQN61_13260].
- ATP [cytosol] + H2O [cytosol] + Phosphatidylethanolamine (dihexadecanoyl, n-C16:0) [cytosol] → ADP [cytosol] + Phosphate [cytosol] + H+ [cytosol] + Phosphatidylethanolamine (dihexadecanoyl, n-C16:0) [periplasm]. Phosphatidylethanolamine transport via ABC system (n-C16:0, periplasm) (EC 3.6.3.-), encoded by G_PA14_66080 [JQN61_18930].
- ATP [cytosol] + H2O [cytosol] + Phosphatidylethanolamine (dihexadec-9enoyl, n-C16:1) [cytosol] → ADP [cytosol] + Phosphate [cytosol] + H+ [cytosol] + Phosphatidylethanolamine (dihexadec-9enoyl, n-C16:1) [periplasm]. Phosphatidylethanolamine transport via ABC system (n-C16:1, periplasm) (EC 3.6.3.-), encoded by G_PA14_66080 [JQN61_18930].